Path2Models BMID000000142350: Butanoate metabolism
Organism: Megamonas hypermegale ART12/1
4 reactions and 8 genes.
The model assigns no subsystems; reactions are grouped by the KEGG pathway of their KEGG reaction, so a group may be only a fragment of its pathway. Arrows are two-way because the pipeline did not curate directions.

1. Succinate:ubiquinone oxidoreductase (MNXR35686_i), EC 1.3.5.1
   succinate(2-) + Ubiquinone <-> Ubiquinol + fumarate(2-)  (intracellular)
   Genes: MHY_23040 or MHY_23060
   KEGG R02164

2. pyruvate:pyruvate acetaldehydetransferase (decarboxylating) (MNXR392_i), EC 2.2.1.6, 4.1.3.18
   H(+) + 2 pyruvate <-> CO(2) + 2-acetyllactate  (intracellular)
   Genes: MHY_23720 or MHY_23730
   KEGG R00006, R00226

3. pyruvate:ferredoxin 2-oxidoreductase (CoA-acetylating) (MNXR56605_i), EC 1.2.7.-, 1.2.7.1
   H(+) + CO(2) + reduced ferredoxin + acetyl-CoA(4-) <-> CoA + oxidized ferredoxin + pyruvate  (intracellular)
   Genes: MHY_14220 or MHY_17780 or MHY_28860 or MHY_12970
   KEGG R01196

4. Acetyl-CoA:formate C-acetyltransferase (MNXR4175_i), EC 1.97.1.4, 2.3.1.54
   CoA + pyruvate <-> acetyl-CoA(4-) + formate  (intracellular)
   Genes: MHY_14220 or MHY_17780 or MHY_28860
   KEGG R00212